Organism: Achromobacter xylosoxidans NBRC 15126 = ATCC 27061
Category: Metabolite Pathway / Metabolic
Propagated by homology from SMP0000851

Description
E. coli lipid A is synthesized on the cytoplasmic surface of the inner membrane. Starting with either the fructose 6-phosphate produced by glycolysis and pyruvate dehydrogenase or obtained from the interaction with D-fructose interacting with a mannose PTS permease. Fructose 6-phosphate interacts with L-glutamine through a D-fructose-6-phosphate aminotransferase resulting into a L-glutamic acid and a glucosamine 6-phosphate. The latter compound is isomerized through a phosphoglucosamine mutase resulting a glucosamine 1-phosphate. This compound is acetylated, interacting with acetyl-CoA through a bifunctional protein glmU resulting in a Coenzyme A, hydrogen ion and N-acetyl-glucosamine 1-phosphate. The latter interacts with UTP and hydrogen ion through the bifunctional protein glmU resulting in a pyrophosphate and a UDP-N-acetylglucosamine. UDP-N-acetylglucosamine iinteracts with (3R)-3-hydroxymyristoyl-[acp] through an UDP-N-acetylglucosamine acyltransferase resulting in a holo-[acp] and a UDP-3-O[(3R)-3-hydroxymyristoyl]-N-acetyl-alpha-D-glucosamine. The latter continues and reacts with water through UDP-3-O-acyl-N-acetylglucosamine deacetylase resulting in an acetic acid and UDP-3-O-(3-hydroxymyristoyl)-α-D-glucosamine. The latter compound interacts with (3R)-3-hydroxymyristoyl-[acp] through UDP-3-O-(R-3-hydroxymyristoyl)-glucosamine N-acyltransferase releasing a hydrogen ion, a holo-acp and UDP-2-N,3-O-bis[(3R)-3-hydroxytetradecanoyl]-α-D-glucosamine. The latter compound is hydrolase by interacting with water and a UDP-2,3-diacylglucosamine hydrolase resulting in UMP, hydrogen ion and 2,3-bis[(3R)-3-hydroxymyristoyl]-α-D-glucosaminyl 1-phosphate. The latter interacts with a UDP-2-N,3-O-bis[(3R)-3-hydroxytetradecanoyl]-α-D-glucosamine through a lipid A disaccharide synthase resulting in a release of UDP, hydrogen ion and a lipid A disaccharide. The lipid A disaccharide is phosphorylated by an ATP mediated tetraacyldisaccharide 4'-kinase resulting in the release of hydrogen ion and lipid IVA. A D-ribulose 5-phosphate is isomerized with D-arabinose 5-phosphate isomerase 2 resulting in a D-arabinose 5-phosphate. D-arabinose 5-phosphate interacts with water and phosphoenolpyruvic acid through a 3-deoxy-D-manno-octulosonate 8-phosphate synthase resulting in the release of phosphate and 3-deoxy-D-manno-octulosonate 8-phosphate. This compound interacts with water through a 3-deoxy-D-manno-octulosonate 8-phosphate phosphatase thus releasing a phosphate and a 3-deoxy-D-manno-octulosonate. The latter compound interacts with CTP through a 3-deoxy-D-manno-octulosonate cytidylyltransferase resulting in a pyrophosphate and CMP-3-deoxy-α-D-manno-octulosonate. CMP-3-deoxy-α-D-manno-octulosonate and lipid IVA interact with each other through a KDO transferase resulting in CMP, hydrogen ion and alpha-Kdo-(2-->6)-lipid IVA. The latter compound reacts with CMP-3-deoxy-α-D-manno-octulosonate through a KDO transferase resulting in a CMP, hydrogen ion, and a a-Kdo-(2->4)-a-Kdo-(2->6)-lipid IVA. The latter compound can either react with a palmitoleoyl-acp through a palmitoleoyl acyltransferase resulting in the release of a holo-acyl carriere protein and a Kdo2-palmitoleoyl-lipid IVa which in turn reacts with a myristoyl-acp through a myristoyl-acp dependent acyltransferase resulting in a release of a holo-acp and a Kdo2-lipid A, cold adapted, or it can interact with a dodecanoyl-[acp] lauroyl acyltransferase resulting in a holo-[acp] and a (KDO)2-(lauroyl)-lipid IVA. The latter compound reacts with a myristoyl-[acp] through a myristoyl-acyl carrier protein (ACP)-dependent acyltransferase resulting in a holo-[acp], (KDO)2-lipid A. The latter compound reacts with ADP-L-glycero-beta-D-manno-heptose through ADP-heptose:LPS heptosyltransferase I resulting hydrogen ion, ADP, heptosyl-KDO2-lipid A. The latter compound interacts with ADP-L-glycero-beta-D-manno-heptose through ADP-heptose:LPS heptosyltransferase II resulting in ADP, hydrogen ion and (heptosyl)2-Kdo2-lipid A. The latter compound UDP-glucose interacts with (heptosyl)2-Kdo2-lipid A resulting in UDP, hydrogen ion and glucosyl-(heptosyl)2-Kdo2-lipid A. Glucosyl-(heptosyl)2-Kdo2-lipid A (Escherichia coli) is phosphorylated through an ATP-mediated lipopolysaccharide core heptose (I) kinase resulting in ADP, hydrogen ion and glucosyl-(heptosyl)2-Kdo2-lipid A-phosphate. The latter compound interacts with ADP-L-glycero-beta-D-manno-heptose through a lipopolysaccharide core heptosyl transferase III resulting in ADP, hydrogen ion, and glucosyl-(heptosyl)3-Kdo2-lipid A-phosphate. The latter compound is phosphorylated through an ATP-driven lipopolysaccharide core heptose (II) kinase resulting in ADP, hydrogen ion and glucosyl-(heptosyl)3-Kdo2-lipid A-bisphosphate. The latter compound interacts with UDP-alpha-D-galactose through a UDP-D-galactose:(glucosyl)lipopolysaccharide-1,6-D-galactosyltransferase resulting in a UDP, a hydrogen ion and a galactosyl-glucosyl-(heptosyl)3-Kdo2-lipid A-bisphosphate. The latter compound interacts with UDP-glucose through a (glucosyl)LPS α-1,3-glucosyltransferase resulting in a hydrogen ion, a UDP and galactosyl-(glucosyl)2-(heptosyl)3-Kdo2-lipid A-bisphosphate. This compound then interacts with UDP-glucose through a UDP-glucose:(glucosyl)LPS α-1,2-glucosyltransferase resulting in UDP, a hydrogen ion and galactosyl-(glucosyl)3-(heptosyl)3-Kdo2-lipid A-bisphosphate. This compound then interacts with ADP-L-glycero-beta-D-manno-heptose through a lipopolysaccharide core biosynthesis; heptosyl transferase IV; probably hexose transferase resulting in a Lipid A-core. A lipid A-core is then exported into the periplasmic space by a lipopolysaccharide ABC transporter. The lipid A-core is then flipped to the outer surface of the inner membrane by the ATP-binding cassette (ABC) transporter, MsbA. An additional integral membrane protein, YhjD, has recently been implicated in LPS export across the IM. The smallest LPS derivative that supports viability in E. coli is lipid IVA. However, it requires mutations in either MsbA or YhjD, to suppress the normally lethal consequence of an incomplete lipid A . Recent studies with deletion mutants implicate the periplasmic protein LptA, the cytosolic protein LptB, and the IM proteins LptC, LptF, and LptG in the subsequent transport of nascent LPS to the outer membrane (OM), where the LptD/LptE complex flips LPS to the outer surface.

Pathway: Lipopolysaccharide Biosynthesis (SMP0406234)